# Cardiolipin Biosynthesis CL(10:0/16:0/22:0/22:0) (SMP0178238)

Organism: Homo sapiens
Category: Metabolic

## Summary
Cardiolipin (CL) is an important component of the inner mitochondrial membrane where it constitutes about 20% of the total lipid composition. It is essential for the optimal function of numerous enzymes that are involved in mitochondrial energy metabolism (Wikipedia). Cardiolipin biosynthesis occurs mainly in the mitochondria, but there also exists an alternative synthesis route for CDP-diacylglycerol that takes place in the endoplasmic reticulum. This second route may supplement this pathway. All membrane-localized enzymes are coloured dark green in the image. First, dihydroxyacetone phosphate (or glycerone phosphate) from glycolysis is used by the cytosolic enzyme glycerol-3-phosphate dehydrogenase [NAD(+)] to synthesize sn-glycerol 3-phosphate. Second, the mitochondrial outer membrane enzyme glycerol-3-phosphate acyltransferase esterifies an acyl-group to the sn-1 position of sn-glycerol 3-phosphate to form 1-acyl-sn-glycerol 3-phosphate (lysophosphatidic acid or LPA). Third, the enzyme 1-acyl-sn-glycerol-3-phosphate acyltransferase converts LPA into phosphatidic acid (PA or 1,2-diacyl-sn-glycerol 3-phosphate) by esterifying an acyl-group to the sn-2 position of the glycerol backbone. PA is then transferred to the inner mitochondrial membrane to continue cardiolipin synthesis. Fourth, magnesium-dependent phosphatidate cytidylyltransferase catalyzes the conversion of PA into CDP-diacylglycerol. Fifth, CDP-diacylglycerol--glycerol-3-phosphate 3-phosphatidyltransferase synthesizes phosphatidylglycerophosphate (PGP). Sixth, phosphatidylglycerophosphatase and protein-tyrosine phosphatase dephosphorylates PGP to form phosphatidylglycerol (PG). Last, cardiolipin synthase catalyzes the synthesis of cardiolipin by transferring a phosphatidyl group from a second CDP-diacylglycerol to PG. It requires a divalent metal cation cofactor.

## Reactions among these elements
1. Dihydroxyacetone phosphate + NADH => Glycerol 3-phosphate + NAD; enzyme: Glycerol-3-phosphate dehydrogenase [NAD(+)], cytoplasmic (GPD1)
2. Decanoyl-CoA + Glycerol 3-phosphate => Coenzyme A + LysoPA(10:0/0:0); enzyme: Glycerol-3-phosphate acyltransferase (GPAM), glycerol-3-phosphate acyltransferase

## Proteins
Glycerol-3-phosphate dehydrogenase [NAD(+)], cytoplasmic (GPD1, P21695); 1-Acyl-sn-glycerol-3-phosphate acyltransferase epsilon (AGPAT5, Q9NUQ2); Phosphatidate cytidylyltransferase 2 (CDS2, O95674); CDP-diacylglycerol--glycerol-3-phosphate 3-phosphatidyltransferase, mitochondrial (PGS1, Q32NB8); Phosphatidylglycerophosphatase and protein-tyrosine phosphatase 1 (PTPMT1, Q8WUK0); Cardiolipin synthase (CRLS1, Q9UJA2); Glycerol-3-phosphate acyltransferase

## Genes in the diagram
GPAM

## Metabolites
CDP-DG(10:0/16:0); CDP-DG(22:0/22:0); CL(10:0/16:0/22:0/22:0); Coenzyme A; Cytidine monophosphate; Cytidine triphosphate; Decanoyl-CoA; Dihydroxyacetone phosphate; Glycerol 3-phosphate; Hydrogen Ion; LysoPA(10:0/0:0); NAD; NADH; PA(10:0/16:0); PG(16:0/16:0); PGP(10:0/16:0); Phosphate; Pyrophosphate; Water

## References
PMID 16678169, PMID 21173190, PMID 22409430, PMID 16460752, PMID 24549054, PMID 7772607, PMID 14702039, PMID 17974005